A KEGG organism pathway
Organism: Geobacter sp. 60473 (Prokaryotes > Bacteria > Thermodesulfobacteriota > Geobacter)
The steps and any description are KEGG's general ones. This genome's genes are matched to them by orthology.
Only part of this genome's gene assignments is listed here.

Reactions
- 3-Hydroxyanthranilate => Cinnavalininate. 2 3-Hydroxyanthranilate + 4 Oxygen <=> Cinnavalininate + 2 Superoxide + 2 Hydrogen peroxide + 2 H+ (R02670, EC 1.11.1.21). Catalysed by catalase-peroxidase: katG (GEO60473_15440).
- 2-Oxoadipate => Glutaryl-CoA. 2-Oxoadipate + CoA + NAD+ <=> Glutaryl-CoA + CO2 + NADH + H+ (R01933, EC 1.2.1.-). Catalysed by dihydrolipoyl dehydrogenase: lpdA (GEO60473_05240); 2-oxoglutarate dehydrogenase E2 component (dihydrolipoamide succinyltransferase): odhB (GEO60473_05220).

Name of this pathway: Tryptophan metabolism - Geobacter sp. 60473
KEGG pathway gec00380
Class: Metabolism > Amino acid metabolism
